Cardiolipin Biosynthesis CL(22:6(4Z,7Z,10Z,13Z,16Z,19Z)/18:4(6Z,9Z,12Z,15Z)/20:4(5Z,8Z,11Z,14Z)/18:1(9Z)) (SMP0327673)

Organism: Mus musculus
Category: Metabolite Pathway / Metabolic

Summary
Cardiolipin (CL) is an important component of the inner mitochondrial membrane where it constitutes about 20% of the total lipid composition. It is essential for the optimal function of numerous enzymes that are involved in mitochondrial energy metabolism (Wikipedia). Cardiolipin biosynthesis occurs mainly in the mitochondria, but there also exists an alternative synthesis route for CDP-diacylglycerol that takes place in the endoplasmic reticulum. This second route may supplement this pathway. All membrane-localized enzymes are coloured dark green in the image. First, dihydroxyacetone phosphate (or glycerone phosphate) from glycolysis is used by the cytosolic enzyme glycerol-3-phosphate dehydrogenase [NAD(+)] to synthesize sn-glycerol 3-phosphate. Second, the mitochondrial outer membrane enzyme glycerol-3-phosphate acyltransferase esterifies an acyl-group to the sn-1 position of sn-glycerol 3-phosphate to form 1-acyl-sn-glycerol 3-phosphate (lysophosphatidic acid or LPA). Third, the enzyme 1-acyl-sn-glycerol-3-phosphate acyltransferase converts LPA into phosphatidic acid (PA or 1,2-diacyl-sn-glycerol 3-phosphate) by esterifying an acyl-group to the sn-2 position of the glycerol backbone. PA is then transferred to the inner mitochondrial membrane to continue cardiolipin synthesis. Fourth, magnesium-dependent phosphatidate cytidylyltransferase catalyzes the conversion of PA into CDP-diacylglycerol. Fifth, CDP-diacylglycerol--glycerol-3-phosphate 3-phosphatidyltransferase synthesizes phosphatidylglycerophosphate (PGP). Sixth, phosphatidylglycerophosphatase and protein-tyrosine phosphatase dephosphorylates PGP to form phosphatidylglycerol (PG). Last, cardiolipin synthase catalyzes the synthesis of cardiolipin by transferring a phosphatidyl group from a second CDP-diacylglycerol to PG. It requires a divalent metal cation cofactor.

Reactions among these elements
1. Dihydroxyacetone phosphate + NADH => Glycerol 3-phosphate + NAD; catalyst: Glycerol-3-phosphate dehydrogenase [NAD(+)], cytoplasmic (Gpd1)
2. Docosahexaenoyl-CoA + Glycerol 3-phosphate => Coenzyme A + LysoPA(22:6(4Z,7Z,10Z,13Z,16Z,19Z)/0:0); catalyst: Glycerol-3-phosphate acyltransferase (Gpam)

Proteins
Glycerol-3-phosphate dehydrogenase [NAD(+)], cytoplasmic (Gpd1, P13707); Glycerol-3-phosphate dehydrogenase [NAD(+)], cytoplasmic (Gpd1, Q5DTS5); 1-Acyl-sn-glycerol-3-phosphate acyltransferase epsilon (Agpat5, Q9D1E8); 1-acyl-sn-glycerol-3-phosphate acyltransferase epsilon (Agpat5, Q8CGN6); Phosphatidate cytidylyltransferase 2 (Cds2, Q99L43); Phosphatidate cytidylyltransferase 2 (Cds2, Q6NSU1); CDP-diacylglycerol--glycerol-3-phosphate 3-phosphatidyltransferase, mitochondrial (Pgs1, Q8BHF7); CDP-diacylglycerol--glycerol-3-phosphate 3-phosphatidyltransferase, mitochondrial (Pgs1, Q8R4R7); Phosphatidylglycerophosphatase and protein-tyrosine phosphatase 1 (Ptpmt1, Q66GT5); Phosphatidylglycerophosphatase and protein-tyrosine phosphatase 1 (Ptpmt1, Q9D622); Glycerol-3-phosphate acyltransferase; Cardiolipin synthase

Genes in the diagram
Gpam, Crls1

Metabolites
CDP-DG(20:4(5Z,8Z,11Z,14Z)/18:1(9Z)); Coenzyme A; Cytidine monophosphate; Cytidine triphosphate; Dihydroxyacetone phosphate; Docosahexaenoyl-CoA; Glycerol 3-phosphate; Hydrogen Ion; LysoPA(22:6(4Z,7Z,10Z,13Z,16Z,19Z)/0:0); NAD; NADH; PA(22:6(4Z,7Z,10Z,13Z,16Z,19Z)/18:4(6Z,9Z,12Z,15Z)); PG(16:0/16:0); Phosphate; Pyrophosphate; Stearidonoyl-CoA; Water

References
PMID 3027100, PMID 3755721, PMID 3015943, PMID 1721057, PMID 16682971, PMID 16141072